Exchange and demand reactions in Ilumatobacter coccineus YM16-304
Subsystem of KBase model GCF_000348785.1, a genome-scale metabolic model of Ilumatobacter coccineus YM16-304. It holds 75 reactions.

Boundary reactions, extracellular space, leaves the system: CO2; Gly-Gln; Vitamin B12r; Gly-Tyr; Gly-Phe; Glycerol-3-phosphate; ala-L-asp-L; Gly-Cys; Thyminose; ala-L-glu-L; Gly-Leu; L-Aspartate; Thiamin; D-Methionine; Salicin; Sorbitol; Dulcose; L-Isoleucine; D-Mannose; Hg2+; gly-glu-L; D-Mannitol; Sucrose; met-L-ala-L; Maltose; gly-asn-L; L-methionine R-oxide; Ala-His; Ursin; Gly-Met; L-Leucine; Cys-Gly; Spermidine; ala-L-Thr-L; 4-Hydroxy-benzylalcohol; BIOT; D-Ribose; Ala-Gln; Cd2+; L-Valine; Cbl; L-alanylglycine; Ala-Leu; gly-pro-L; L-Methionine S-oxide; L-Glutamate; GLUM; gly-asp-L; Putrescine; Pb; N-Acetyl-D-glucosamine; L-Arabinose; L-Methionine; TRHL; Vitamin B12; D-Fructose.
Boundary reactions, extracellular space, both ways: Co2+; Zn2+; Mg; Mn2+; fe3; D-Glucose; NH3; Na+; Phosphate; Ca2+; Cl-; K+; O2; H+; H2O; Cu2+; Sulfate.
Boundary reactions, cytosol, leaves the system: glycogen(n-1); Biomass.